Cardiolipin Biosynthesis CL(a-13:0/i-16:0/i-22:0/i-21:0)[rac] (SMP0513894, PW540618)

Organism: Mus musculus
Category: Metabolite Pathway / Metabolic
Propagated by homology from PW456155

Description
Cardiolipin (CL) is an important component of the inner mitochondrial membrane where it constitutes about 20% of the total lipid composition. It is essential for the optimal function of numerous enzymes that are involved in mitochondrial energy metabolism (Wikipedia). Cardiolipin biosynthesis occurs mainly in the mitochondria, but there also exists an alternative synthesis route for CDP-diacylglycerol that takes place in the endoplasmic reticulum. This second route may supplement this pathway. All membrane-localized enzymes are coloured dark green in the image. First, dihydroxyacetone phosphate (or glycerone phosphate) from glycolysis is used by the cytosolic enzyme glycerol-3-phosphate dehydrogenase [NAD(+)] to synthesize sn-glycerol 3-phosphate. Second, the mitochondrial outer membrane enzyme glycerol-3-phosphate acyltransferase esterifies an acyl-group to the sn-1 position of sn-glycerol 3-phosphate to form 1-acyl-sn-glycerol 3-phosphate (lysophosphatidic acid or LPA). Third, the enzyme 1-acyl-sn-glycerol-3-phosphate acyltransferase converts LPA into phosphatidic acid (PA or 1,2-diacyl-sn-glycerol 3-phosphate) by esterifying an acyl-group to the sn-2 position of the glycerol backbone. PA is then transferred to the inner mitochondrial membrane to continue cardiolipin synthesis. Fourth, magnesium-dependent phosphatidate cytidylyltransferase catalyzes the conversion of PA into CDP-diacylglycerol. Fifth, CDP-diacylglycerol--glycerol-3-phosphate 3-phosphatidyltransferase synthesizes phosphatidylglycerophosphate (PGP). Sixth, phosphatidylglycerophosphatase and protein-tyrosine phosphatase dephosphorylates PGP to form phosphatidylglycerol (PG). Last, cardiolipin synthase catalyzes the synthesis of cardiolipin by transferring a phosphatidyl group from a second CDP-diacylglycerol to PG. It requires a divalent metal cation cofactor.

Reactions among these elements
1. Dihydroxyacetone phosphate + NADH => Glycerol 3-phosphate + NAD; enzyme: Glycerol-3-phosphate dehydrogenase [NAD(+)], cytoplasmic (Gpd1)
2. Anteisotridecanoyl-CoA + Glycerol 3-phosphate => Coenzyme A + LysoPA(a-13:0/0:0); enzyme: Glycerol-3-phosphate acyltransferase
3. LysoPA(a-13:0/0:0) + Isohexadecanoyl-CoA => PA(a-13:0/i-16:0) + Coenzyme A; enzyme: 1-Acyl-sn-glycerol-3-phosphate acyltransferase epsilon
4. Cytidine triphosphate + PA(a-13:0/i-16:0) => Pyrophosphate + CDP-DG(a-13:0/i-16:0); enzyme: Phosphatidate cytidylyltransferase 2
5. CDP-DG(a-13:0/i-16:0) + Glycerol 3-phosphate => PGP(a-13:0/i-16:0) + Cytidine monophosphate; enzyme: CDP-diacylglycerol--glycerol-3-phosphate 3-phosphatidyltransferase, mitochondrial

Proteins
Glycerol-3-phosphate dehydrogenase [NAD(+)], cytoplasmic (Gpd1, P13707); Glycerol-3-phosphate dehydrogenase [NAD(+)], cytoplasmic (Gpd1, Q5DTS5); 1-Acyl-sn-glycerol-3-phosphate acyltransferase epsilon (Agpat5, Q9D1E8); 1-acyl-sn-glycerol-3-phosphate acyltransferase epsilon (Agpat5, Q8CGN6); Phosphatidate cytidylyltransferase 2 (Cds2, Q99L43); Phosphatidate cytidylyltransferase 2 (Cds2, Q6NSU1); CDP-diacylglycerol--glycerol-3-phosphate 3-phosphatidyltransferase, mitochondrial (Pgs1, Q8BHF7); CDP-diacylglycerol--glycerol-3-phosphate 3-phosphatidyltransferase, mitochondrial (Pgs1, Q8R4R7); Phosphatidylglycerophosphatase and protein-tyrosine phosphatase 1 (Ptpmt1, Q66GT5); Phosphatidylglycerophosphatase and protein-tyrosine phosphatase 1 (Ptpmt1, Q9D622); Glycerol-3-phosphate acyltransferase; Cardiolipin synthase

Genes in the diagram
Gpam, Crls1

Metabolites
Anteisotridecanoyl-CoA; CDP-DG(a-13:0/i-16:0); CDP-DG(i-22:0/i-21:0); Coenzyme A; Cytidine monophosphate; Cytidine triphosphate; Dihydroxyacetone phosphate; Glycerol 3-phosphate; Hydrogen Ion; Isohexadecanoyl-CoA; LysoPA(a-13:0/0:0); NAD; NADH; PA(a-13:0/i-16:0); PG(16:0/16:0); PGP(a-13:0/i-16:0); Phosphate; Pyrophosphate; Water

References
PMID 3027100, PMID 3755721, PMID 3015943, PMID 1721057, PMID 16682971, PMID 16141072